Pathway: Fructose and mannose metabolism - Salmonella enterica subsp. enterica serovar Gallinarum/pullorum RKS5078
KEGG pathway sel00051
Organism: Salmonella enterica subsp. enterica serovar Gallinarum/pullorum RKS5078 (Prokaryotes > Bacteria > Enterobacteria > Salmonella)
Genes are placed on KEGG's reference pathway by orthology. The organism may not use every step.
Class: Metabolism > Carbohydrate metabolism

## GDP-Man biosynthesis, Fru-6P => GDP-Man (module M01000, complete in this genome)
(1) D-Fructose 6-phosphate <=> D-Mannose 6-phosphate. D-Mannose 6-phosphate <=> D-Fructose 6-phosphate (R00772, EC 5.3.1.8). Catalysed by mannose-6-phosphate isomerase: manA (SPUL_1281).
(2) D-Mannose 6-phosphate <=> D-Mannose 1-phosphate (R01818, EC 5.4.2.8). Catalysed by phosphomannomutase: cpsG (SPUL_0793), rfbK (SPUL_0815).
(3) D-Mannose 1-phosphate => GDP-mannose. GTP + D-Mannose 1-phosphate <=> Diphosphate + GDP-mannose (R00885, EC 2.7.7.13). Catalysed by mannose-1-phosphate guanylyltransferase: manC (SPUL_0792), rfbM (SPUL_0814).

## GDP-L-Fuc biosynthesis, GDP-Man => GDP-L-Fuc (module M01016, complete in this genome)
(1) GDP-mannose => GDP-4-dehydro-6-deoxy-D-mannose. GDP-mannose <=> GDP-4-dehydro-6-deoxy-D-mannose + H2O (R00888, EC 4.2.1.47). Catalysed by GDPmannose 4,6-dehydratase: gmd (SPUL_0788).
(2) GDP-4-dehydro-6-deoxy-D-mannose => GDP-L-fucose. GDP-L-fucose + NADP+ <=> GDP-4-dehydro-6-deoxy-D-mannose + NADPH + H+ (R05692, EC 1.1.1.271). Catalysed by GDP-L-fucose synthase: wcaG (SPUL_0789).

## Further reactions
- D-Fructose => D-Fructose 6-phosphate. ATP + D-Fructose <=> ADP + D-Fructose 6-phosphate (R00760, EC 2.7.1.4). Catalysed by fructokinase: yajF (SPUL_2578).
- D-Fructose 6-phosphate => D-Fructose 1,6-bisphosphate. ATP + D-Fructose 6-phosphate <=> ADP + D-Fructose 1,6-bisphosphate (R00756, EC 2.7.1.11). Catalysed by 6-phosphofructokinase 1: pfkA (SPUL_3602); 6-phosphofructokinase 2: pfkB (SPUL_1143).
- D-Fructose 1,6-bisphosphate => D-Fructose 6-phosphate. D-Fructose 1,6-bisphosphate + H2O <=> D-Fructose 6-phosphate + Orthophosphate (R00762, EC 3.1.3.11). Catalysed by fructose-1,6-bisphosphatase II: glpX (SPUL_3578); fructose-1,6-bisphosphatase I: fbp (SPUL_4407).
- D-Fructose 1,6-bisphosphate <=> D-Glyceraldehyde 3-phosphate. D-Fructose 1,6-bisphosphate <=> Glycerone phosphate + D-Glyceraldehyde 3-phosphate (R01068, EC 4.1.2.13). Catalysed by fructose-bisphosphate aldolase, class II: fba (SPUL_3070).
- D-Glyceraldehyde 3-phosphate <=> Glycerone phosphate (R01015, EC 5.3.1.1). Catalysed by triosephosphate isomerase (TIM): tpiA (SPUL_3582).
- D-Fructose 1-phosphate <=> Glycerone phosphate + D-Glyceraldehyde (R02568, EC 4.1.2.13). Catalysed by fructose-bisphosphate aldolase, class II: fba.
- D-Fructose 1-phosphate => D-Fructose 1,6-bisphosphate. ATP + D-Fructose 1-phosphate <=> ADP + D-Fructose 1,6-bisphosphate (R13203, EC 2.7.1.56). Catalysed by 1-phosphofructokinase: fruK (SPUL_0681).
- D-Fructose => D-Fructose 1-phosphate. Protein N(pi)-phospho-L-histidine + D-Fructose <=> Protein histidine + D-Fructose 1-phosphate (R03232, EC 2.7.1.202). Catalysed by fructose PTS system EIIBC or EIIC component: fruA (SPUL_0682), SPUL_3712.
- D-Mannose => D-Mannose 6-phosphate. Protein N(pi)-phospho-L-histidine + D-Mannose <=> Protein histidine + D-Mannose 6-phosphate (R02630, EC 2.7.1.191). Catalysed by mannose PTS system EIIAB component: manX (SPUL_1647); mannose PTS system EIIC component: manY (SPUL_1648); mannose PTS system EIID component: manZ (SPUL_1649).
- 2-(alpha-D-Mannosyl)-3-phosphoglycerate => 2-O-(alpha-D-Mannosyl)-D-glycerate. 2-(alpha-D-Mannosyl)-3-phosphoglycerate + H2O <=> 2-O-(alpha-D-Mannosyl)-D-glycerate + Orthophosphate (R05790, EC 3.1.3.70). Catalysed by mannosyl-3-phosphoglycerate phosphatase: SPUL_1873.
- L-Rhamnose <=> L-Rhamnulose (R02437, EC 5.3.1.14). Catalysed by L-rhamnose isomerase: rhaA (SPUL_3621).
- L-Rhamnulose => L-Rhamnulose 1-phosphate. ATP + L-Rhamnulose <=> ADP + L-Rhamnulose 1-phosphate (R03014, EC 2.7.1.5). Catalysed by rhamnulokinase: rhaB (SPUL_3620).
- L-Rhamnulose 1-phosphate => (S)-Lactaldehyde + Glycerone phosphate. L-Rhamnulose 1-phosphate <=> Glycerone phosphate + (S)-Lactaldehyde (R02263, EC 4.1.2.19). Catalysed by rhamnulose-1-phosphate aldolase: rhaD (SPUL_3622).
- L-Rhamnonate => 2-Dehydro-3-deoxy-L-rhamnonate. L-Rhamnonate <=> 2-Dehydro-3-deoxy-L-rhamnonate + H2O (R03774, EC 4.2.1.90). Catalysed by L-rhamnonate dehydratase: yfaW (SPUL_0600).
- 2-Dehydro-3-deoxy-L-rhamnonate => (S)-Lactaldehyde. 2-Dehydro-3-deoxy-L-rhamnonate <=> (S)-Lactaldehyde + Pyruvate (R02261, EC 4.1.2.53). Catalysed by 2-dehydro-3-deoxy-L-rhamnonate aldolase: SPUL_0602.
- alpha-D-Glucose <=> D-Fructose (R00878, EC 5.3.1.5). Catalysed by xylose isomerase: xylA (SPUL_3906).
- D-Sorbitol => Sorbitol 6-phosphate. Protein N(pi)-phospho-L-histidine + D-Sorbitol <=> Protein histidine + Sorbitol 6-phosphate (R05820, EC 2.7.1.198). Catalysed by glucitol/sorbitol PTS system EIIA component: slrB (SPUL_2828); glucitol/sorbitol PTS system EIIB component: srlE (SPUL_2827).
- Sorbitol 6-phosphate <=> D-Fructose 6-phosphate. Sorbitol 6-phosphate + NAD+ <=> D-Fructose 6-phosphate + NADH + H+ (R07133, EC 1.1.1.140). Catalysed by sorbitol-6-phosphate 2-dehydrogenase: srlD (SPUL_2829).
- L-Fucose <=> L-Fuculose (R03163, EC 5.3.1.25, 5.3.1.3). Catalysed by L-fucose/D-arabinose isomerase: fucI (SPUL_2986).
- L-Fuculose => L-Fuculose 1-phosphate. ATP + L-Fuculose <=> ADP + L-Fuculose 1-phosphate (R03241, EC 2.7.1.51). Catalysed by L-fuculokinase: fucK (SPUL_2987).
- L-Fuculose 1-phosphate => (S)-Lactaldehyde + Glycerone phosphate. L-Fuculose 1-phosphate <=> Glycerone phosphate + (S)-Lactaldehyde (R02262, EC 4.1.2.17). Catalysed by L-fuculose-phosphate aldolase: fucA (SPUL_2983).
- D-Mannitol 1-phosphate <=> D-Fructose 6-phosphate. D-Mannitol 1-phosphate + NAD+ <=> D-Fructose 6-phosphate + NADH + H+ (R00758, EC 1.1.1.17). Catalysed by mannitol-1-phosphate 5-dehydrogenase: mtlD (SPUL_3879).
- D-Mannitol 1-phosphate <=> Mannitol. D-Mannitol 1-phosphate + H2O <=> Mannitol + Orthophosphate (R02167, EC 3.1.3.22). Catalysed by mannitol-1-/sugar-/sorbitol-6-phosphatase: yfbT (SPUL_0554); mannitol-1-/sugar-/sorbitol-6-/2-deoxyglucose-6-phosphatase: yniC (SPUL_1139).
- Mannitol => D-Mannitol 1-phosphate. Protein N(pi)-phospho-L-histidine + Mannitol <=> Protein histidine + D-Mannitol 1-phosphate (R02704, EC 2.7.1.197). Catalysed by mannitol PTS system EIICBA or EIICB component: mtlA (SPUL_3880).

## Compounds on the reference map, across all species
D-Fructose 6-phosphate; D-Fructose; GDP-mannose; Glycerone phosphate; D-Glyceraldehyde 3-phosphate; D-Mannose; (S)-Lactate; L-Sorbose; alpha-D-Glucose; D-Mannose 6-phosphate; GDP-L-fucose; D-Fructose 1,6-bisphosphate; Mannitol; (S)-Lactaldehyde; Mannan; L-Rhamnose; D-Glyceraldehyde; D-Mannose 1-phosphate; D-Mannitol 1-phosphate; beta-D-Fructose 2,6-bisphosphate; D-Sorbitol; L-Rhamnulose; GDP-D-mannuronate; L-Fucose; D-Fructose 1-phosphate; Sorbitol 6-phosphate; L-Fuculose 1-phosphate; L-Rhamnulose 1-phosphate; GDP-4-dehydro-6-deoxy-D-mannose; Fructan; D-Allose; L-Fuconate; L-Fuculose; (Alginate)n; L-Rhamnonate; L-Rhamnofuranose; 1,4-beta-D-Mannan; Sorbose 1-phosphate; D-Allose 6-phosphate; GDP-6-deoxy-D-talose; L-Fucose 1-phosphate; L-Rhamnono-1,4-lactone; GDP-6-deoxy-D-mannose; beta-D-Fructose 2-phosphate; 2-Dehydro-3-deoxy-L-fuconate; 2-Dehydro-3-deoxy-L-rhamnonate; (beta-D-Mannuronate)n; Oligouronide with 4-deoxy-alpha-L-erythro-hex-4-enopyranuronosyl group; ADP-mannose; 2-(alpha-D-Mannosyl)-3-phosphoglycerate; 2-O-(alpha-D-Mannosyl)-D-glycerate; L-Fucono-1,5-lactone; D-Allulose 6-phosphate; 2,4-Diketo-3-deoxy-L-fuconate; beta-L-Fucopyranose

## Modules complete in this genome
- GDP-L-Fuc biosynthesis, GDP-Man => GDP-L-Fuc (M01016)
- GDP-Man biosynthesis, Fru-6P => GDP-Man (M01000)

## Related pathways
- Glycolysis / Gluconeogenesis; Galactose metabolism; Ascorbate and aldarate metabolism; Amino sugar and nucleotide sugar metabolism; Pyruvate metabolism
